One subsystem of 283166.5 (emmamglass/PATHGENN), a genome-scale metabolic model of Bartonella henselae str. Houston-1: 3 reactions and 1 gene.
The model file names no subsystems; reactions are grouped by the subsystem or pathway that their identifiers have in BiGG, VMH, KEGG or MetaCyc, so a group may be only a fragment of its pathway.

reaction | equation | compartment | EC | gene rule | PMID
(-)-Limonene,NADPH:oxygen oxidoreductase (6-hydroxylating) | Limonene + NADPH + O2 + H+ → (-)-trans-Carveol + H2O + NADP | cytosol | 1.14.13.48 | ag:AAC25032 | -
Carveol Dehydrogenase | NADP + (-)-trans-Carveol ⇌ Carvol + NADPH + H+ | cytosol | 1.1.1.243 | ag:AAC25032 | -
(-)-Limonene,NADPH:oxygen oxidoreductase (7-hydroxylating) | NADPH + O2 + H+ + Limonene → Perillyl alcohol + H2O + NADP | cytosol | 1.14.13.49 | ag:AAC25032 | -

Subsystem: Monoterpenoid biosynthesis